29522.32 (emmamglass/ProbioticsAndWomensHealth): Biotin metabolism
Organism: Brachyspira aalborgi
3 reactions and 2 genes.
The model file names no subsystems; reactions are grouped by the subsystem or pathway that their identifiers have in BiGG, VMH, KEGG or MetaCyc, so a group may be only a fragment of its pathway.
Identifiers like brm:Bmur_0927 are KEGG genes, often of other species, which seem to stand in for this genome's matching genes.

reaction | equation | compartment | EC | gene rule | PMID
rxn00792_c: Biotin:CoA ligase (AMP-forming) | BIOT + ATP -> Biotinyl-5-AMP + PPi | cytosol | 6.2.1.11, 6.3.4.10, 6.3.4.11 | brm:Bmur_0927 | -
rxn06864_c: Biotinyl-5'-AMP:apo-[carboxylase] ligase (AMP-forming) | Apo-[carboxylase] + Biotinyl-5-AMP <-> Holo-[carboxylase] + AMP + 2 H+ | cytosol | 6.3.4.10, 6.3.4.11, 6.3.4.15 | brm:Bmur_0927 | -
rxn27785_c: 7,8-Diaminononanoate:carbon-dioxide cyclo-ligase | 7-8-Diaminononanoate + ATP + CO2 -> Dethiobiotin + ADP + Phosphate + 3 H+ | cytosol | 6.3.3.3 | bhd:BHYOB78_10350 | -